# Cardiolipin Biosynthesis CL(22:5(4Z,7Z,10Z,13Z,16Z)/16:0/18:0/16:0) (SMP0233869, PW235614)

Organism: Homo sapiens
Category: Metabolite Pathway / Metabolic

## Summary
Cardiolipin (CL) is an important component of the inner mitochondrial membrane where it constitutes about 20% of the total lipid composition. It is essential for the optimal function of numerous enzymes that are involved in mitochondrial energy metabolism (Wikipedia). Cardiolipin biosynthesis occurs mainly in the mitochondria, but there also exists an alternative synthesis route for CDP-diacylglycerol that takes place in the endoplasmic reticulum. This second route may supplement this pathway. All membrane-localized enzymes are coloured dark green in the image. First, dihydroxyacetone phosphate (or glycerone phosphate) from glycolysis is used by the cytosolic enzyme glycerol-3-phosphate dehydrogenase [NAD(+)] to synthesize sn-glycerol 3-phosphate. Second, the mitochondrial outer membrane enzyme glycerol-3-phosphate acyltransferase esterifies an acyl-group to the sn-1 position of sn-glycerol 3-phosphate to form 1-acyl-sn-glycerol 3-phosphate (lysophosphatidic acid or LPA). Third, the enzyme 1-acyl-sn-glycerol-3-phosphate acyltransferase converts LPA into phosphatidic acid (PA or 1,2-diacyl-sn-glycerol 3-phosphate) by esterifying an acyl-group to the sn-2 position of the glycerol backbone. PA is then transferred to the inner mitochondrial membrane to continue cardiolipin synthesis. Fourth, magnesium-dependent phosphatidate cytidylyltransferase catalyzes the conversion of PA into CDP-diacylglycerol. Fifth, CDP-diacylglycerol--glycerol-3-phosphate 3-phosphatidyltransferase synthesizes phosphatidylglycerophosphate (PGP). Sixth, phosphatidylglycerophosphatase and protein-tyrosine phosphatase dephosphorylates PGP to form phosphatidylglycerol (PG). Last, cardiolipin synthase catalyzes the synthesis of cardiolipin by transferring a phosphatidyl group from a second CDP-diacylglycerol to PG. It requires a divalent metal cation cofactor.

## Reactions among these elements
1. Cytidine triphosphate + PA(22:5(4Z,7Z,10Z,13Z,16Z)/16:0) => Pyrophosphate + CDP-DG(22:5(4Z,7Z,10Z,13Z,16Z)/16:0); catalysed by Phosphatidate cytidylyltransferase 2 (CDS2)
2. Dihydroxyacetone phosphate + NADH => Glycerol 3-phosphate + NAD; catalysed by Glycerol-3-phosphate dehydrogenase [NAD(+)], cytoplasmic (GPD1)
3. CDP-DG(22:5(4Z,7Z,10Z,13Z,16Z)/16:0) + Glycerol 3-phosphate => PGP(22:5(4Z,7Z,10Z,13Z,16Z)/16:0) + Cytidine monophosphate; catalysed by CDP-diacylglycerol--glycerol-3-phosphate 3-phosphatidyltransferase, mitochondrial (PGS1)
4. Osbondoyl-CoA + Glycerol 3-phosphate => Coenzyme A + LysoPA(22:5(4Z,7Z,10Z,13Z,16Z)/0:0); catalysed by Glycerol-3-phosphate acyltransferase (GPAM)

## Proteins
Glycerol-3-phosphate dehydrogenase [NAD(+)], cytoplasmic (GPD1, P21695); 1-Acyl-sn-glycerol-3-phosphate acyltransferase epsilon (AGPAT5, Q9NUQ2); Phosphatidate cytidylyltransferase 2 (CDS2, O95674); CDP-diacylglycerol--glycerol-3-phosphate 3-phosphatidyltransferase, mitochondrial (PGS1, Q32NB8); Phosphatidylglycerophosphatase and protein-tyrosine phosphatase 1 (PTPMT1, Q8WUK0); Cardiolipin synthase (CRLS1, Q9UJA2); Glycerol-3-phosphate acyltransferase

## Genes in the diagram
GPAM

## Metabolites
CDP-DG(18:0/16:0); CDP-DG(22:5(4Z,7Z,10Z,13Z,16Z)/16:0); Coenzyme A; Cytidine monophosphate; Cytidine triphosphate; Dihydroxyacetone phosphate; Glycerol 3-phosphate; Hydrogen Ion; LysoPA(22:5(4Z,7Z,10Z,13Z,16Z)/0:0); NAD; NADH; Osbondoyl-CoA; PA(22:5(4Z,7Z,10Z,13Z,16Z)/16:0); PG(16:0/16:0); PGP(22:5(4Z,7Z,10Z,13Z,16Z)/16:0); Phosphate; Pyrophosphate; Water

## References
PMID 16678169, PMID 21173190, PMID 22409430, PMID 16460752, PMID 24549054, PMID 7772607, PMID 14702039, PMID 17974005